A KEGG organism pathway
Organism: Exiguobacterium sibiricum (Prokaryotes > Bacteria > Bacilli > Exiguobacterium) (part 2 of 6)
Projected from a reference pathway through KEGG orthologs, so not all of it need apply to this organism.

Reaction sequence 9
1. Oxaloacetate <=> Phosphoenolpyruvate. ATP + Oxaloacetate <=> ADP + Phosphoenolpyruvate + CO2 (R00341, EC 4.1.1.49). Catalysed by phosphoenolpyruvate carboxykinase (ATP): Exig_2285.
2. Phosphoenolpyruvate <=> 2-Phospho-D-glycerate. Reaction R00658 (Exig_2393), as in step 9 of reaction sequence 6.
3. 2-Phospho-D-glycerate <=> 3-Phospho-D-glycerate. Reaction R01518 (Exig_0516, Exig_3005, Exig_2394), as in step 8 of reaction sequence 6.
4. 3-Phospho-D-glycerate <=> 3-Phospho-D-glyceroyl phosphate. Reaction R01512 (Exig_2396), as in step 7 of reaction sequence 6.
5. 3-Phospho-D-glyceroyl phosphate <=> D-Glyceraldehyde 3-phosphate. Reaction R01061 (Exig_2397, Exig_2199), as in step 6 of reaction sequence 6. Alternatively: Reaction R01063 (Exig_2199), as in step 6 of reaction sequence 6.
6. D-Glyceraldehyde 3-phosphate <=> Glycerone phosphate. Reaction R01015 (Exig_2395), as in step 5 of reaction sequence 6.
7. Glycerone phosphate + D-Glyceraldehyde 3-phosphate <=> D-Fructose 1,6-bisphosphate. Reaction R01068 (Exig_2731), as in step 4 of reaction sequence 6.
8. D-Fructose 1,6-bisphosphate <=> D-Fructose 6-phosphate. D-Fructose 1,6-bisphosphate + H2O <=> D-Fructose 6-phosphate + Orthophosphate (R00762, EC 3.1.3.11). Catalysed by fructose-1,6-bisphosphatase II: Exig_2325, Exig_2728.

Reaction sequence 10
1. L-Glutamyl-tRNA(Glu) <=> (S)-4-Amino-5-oxopentanoate. L-Glutamyl-tRNA(Glu) + NADPH + H+ <=> (S)-4-Amino-5-oxopentanoate + tRNA(Glu) + NADP+ (R04109, EC 1.2.1.70). Catalysed by glutamyl-tRNA reductase: Exig_2138.
2. (S)-4-Amino-5-oxopentanoate <=> 5-Aminolevulinate. 5-Aminolevulinate <=> (S)-4-Amino-5-oxopentanoate (R02272, EC 5.4.3.8). Catalysed by glutamate-1-semialdehyde 2,1-aminomutase: Exig_0658, Exig_2134.
3. 5-Aminolevulinate <=> Porphobilinogen. 2 5-Aminolevulinate <=> Porphobilinogen + 2 H2O (R00036, EC 4.2.1.24). Catalysed by porphobilinogen synthase: Exig_2135.
4. Porphobilinogen <=> Hydroxymethylbilane. 4 Porphobilinogen + H2O <=> Hydroxymethylbilane + 4 Ammonia (R00084, EC 2.5.1.61). Catalysed by hydroxymethylbilane synthase: Exig_2137.
5. Hydroxymethylbilane <=> Uroporphyrinogen III. Hydroxymethylbilane <=> Uroporphyrinogen III + H2O (R03165, EC 4.2.1.75). Catalysed by uroporphyrinogen-III synthase: Exig_2136.
6. Uroporphyrinogen III <=> Coproporphyrinogen III. Uroporphyrinogen III <=> Coproporphyrinogen III + 4 CO2 (R03197, EC 4.1.1.37). Catalysed by uroporphyrinogen decarboxylase: Exig_0699.
7. Coproporphyrinogen III <=> Coproporphyrin III. Coproporphyrinogen III + 3 Oxygen <=> Coproporphyrin III + 3 Hydrogen peroxide (R04178, EC 1.3.3.15). Catalysed by protoporphyrinogen/coproporphyrinogen III oxidase: Exig_0701.
8. Coproporphyrin III <=> Fe-coproporphyrin III. Fe-coproporphyrin III + 2 H+ <=> Coproporphyrin III + Fe2+ (R11329, EC 4.99.1.9). Catalysed by protoporphyrin/coproporphyrin ferrochelatase: Exig_0700.
9. Fe-coproporphyrin III <=> Heme. Fe-coproporphyrin III + 2 Hydrogen peroxide <=> Heme + 2 CO2 + 4 H2O (R11522, EC 1.3.98.5). Catalysed by hydrogen peroxide-dependent heme synthase: Exig_0217.

Reaction sequence 11
1. ADP <=> dADP. dADP + Thioredoxin disulfide + H2O <=> Thioredoxin + ADP (R02017, EC 1.17.4.1). Catalysed by ribonucleoside-diphosphate reductase alpha chain: Exig_2295; ribonucleoside-diphosphate reductase beta chain: Exig_2293.
2. dADP <=> dATP. ATP + dADP <=> ADP + dATP (R01137, EC 2.7.4.6). Catalysed by nucleoside-diphosphate kinase: Exig_1797.
3. New starting compound: GDP <=> dGDP. dGDP + Thioredoxin disulfide + H2O <=> GDP + Thioredoxin (R02019, EC 1.17.4.1). Catalysed by ribonucleoside-diphosphate reductase alpha chain: Exig_2295; ribonucleoside-diphosphate reductase beta chain: Exig_2293.
4. dGDP <=> dGTP. ATP + dGDP <=> ADP + dGTP (R01857, EC 2.7.4.6). Catalysed by nucleoside-diphosphate kinase: Exig_1797.
5. New starting compound: CDP <=> dCDP. dCDP + Thioredoxin disulfide + H2O <=> Thioredoxin + CDP (R02024, EC 1.17.4.1). Catalysed by ribonucleoside-diphosphate reductase alpha chain: Exig_2295; ribonucleoside-diphosphate reductase beta chain: Exig_2293.
6. dCDP <=> dCTP. ATP + dCDP <=> ADP + dCTP (R02326, EC 2.7.4.6). Catalysed by nucleoside-diphosphate kinase: Exig_1797.
7. New starting compound: UDP <=> dUDP. dUDP + Thioredoxin disulfide + H2O <=> Thioredoxin + UDP (R02018, EC 1.17.4.1). Catalysed by ribonucleoside-diphosphate reductase alpha chain: Exig_2295; ribonucleoside-diphosphate reductase beta chain: Exig_2293.
8. dUDP <=> dUTP. ATP + dUDP <=> ADP + dUTP (R02331, EC 2.7.4.6). Catalysed by nucleoside-diphosphate kinase: Exig_1797.

Reaction sequence 12
1. GTP <=> Formamidopyrimidine nucleoside triphosphate. Reaction R00428 (Exig_0229), as in step 1 of reaction sequence 3.
2. Formamidopyrimidine nucleoside triphosphate <=> 2,5-Diaminopyrimidine nucleoside triphosphate. Reaction R05046 (Exig_0229), as in step 2 of reaction sequence 3.
3. 2,5-Diaminopyrimidine nucleoside triphosphate <=> 2,5-Diamino-6-(5'-triphosphoryl-3',4'-trihydroxy-2'-oxopentyl)-amino-4-oxopyrimidine. Reaction R05048 (Exig_0229), as in step 3 of reaction sequence 3.
4. 2,5-Diamino-6-(5'-triphosphoryl-3',4'-trihydroxy-2'-oxopentyl)-amino-4-oxopyrimidine <=> 7,8-Dihydroneopterin 3'-triphosphate. Reaction R04639 (Exig_0229), as in step 4 of reaction sequence 3.
5. 7,8-Dihydroneopterin 3'-triphosphate <=> 6-Carboxy-5,6,7,8-tetrahydropterin. 7,8-Dihydroneopterin 3'-triphosphate + H2O <=> 6-Carboxy-5,6,7,8-tetrahydropterin + Acetaldehyde + Triphosphate (R09959, EC 4.1.2.50). Catalysed by 6-pyruvoyltetrahydropterin/6-carboxytetrahydropterin synthase: Exig_2906.
6. 6-Carboxy-5,6,7,8-tetrahydropterin <=> 7-Carboxy-7-carbaguanine. 6-Carboxy-5,6,7,8-tetrahydropterin <=> 7-Carboxy-7-carbaguanine + Ammonia (R10002, EC 4.3.99.3). Catalysed by 7-carboxy-7-deazaguanine synthase: Exig_2907.
7. 7-Carboxy-7-carbaguanine <=> 7-Cyano-7-carbaguanine. 2 ATP + Ammonia + 7-Carboxy-7-carbaguanine <=> 2 AMP + 2 Diphosphate + 7-Cyano-7-carbaguanine (R09978, EC 6.3.4.20). Catalysed by 7-cyano-7-deazaguanine synthase: Exig_2905.
8. 7-Cyano-7-carbaguanine <=> 7-Aminomethyl-7-carbaguanine. 7-Aminomethyl-7-carbaguanine + 2 NADP+ <=> 7-Cyano-7-carbaguanine + 2 NADPH + 2 H+ (R07605, EC 1.7.1.13). Catalysed by 7-cyano-7-deazaguanine reductase: Exig_2908.

Reaction sequence 13
1. Phosphoenolpyruvate + D-Erythrose 4-phosphate <=> 2-Dehydro-3-deoxy-D-arabino-heptonate 7-phosphate. Phosphoenolpyruvate + D-Erythrose 4-phosphate + H2O <=> 2-Dehydro-3-deoxy-D-arabino-heptonate 7-phosphate + Orthophosphate (R01826, EC 2.5.1.54). Catalysed by 3-deoxy-7-phosphoheptulonate synthase / chorismate mutase: Exig_2243.
2. 2-Dehydro-3-deoxy-D-arabino-heptonate 7-phosphate <=> 3-Dehydroquinate. 2-Dehydro-3-deoxy-D-arabino-heptonate 7-phosphate <=> 3-Dehydroquinate + Orthophosphate (R03083, EC 4.2.3.4). Catalysed by 3-dehydroquinate synthase: Exig_1794.
3. 3-Dehydroquinate <=> 3-Dehydroshikimate. 3-Dehydroquinate <=> 3-Dehydroshikimate + H2O (R03084, EC 4.2.1.10). Catalysed by 3-dehydroquinate dehydratase II: Exig_0898.
4. 3-Dehydroshikimate <=> Shikimate. Shikimate + NADP+ <=> 3-Dehydroshikimate + NADPH + H+ (R02413, EC 1.1.1.25). Catalysed by shikimate dehydrogenase: Exig_0765.
5. Shikimate <=> Shikimate 3-phosphate. ATP + Shikimate <=> ADP + Shikimate 3-phosphate (R02412, EC 2.7.1.71). Catalysed by shikimate kinase: Exig_0887.
6. Shikimate 3-phosphate <=> 5-O-(1-Carboxyvinyl)-3-phosphoshikimate. Phosphoenolpyruvate + Shikimate 3-phosphate <=> Orthophosphate + 5-O-(1-Carboxyvinyl)-3-phosphoshikimate (R03460, EC 2.5.1.19). Catalysed by 3-phosphoshikimate 1-carboxyvinyltransferase: Exig_1793.
7. 5-O-(1-Carboxyvinyl)-3-phosphoshikimate <=> Chorismate. 5-O-(1-Carboxyvinyl)-3-phosphoshikimate <=> Chorismate + Orthophosphate (R01714, EC 4.2.3.5). Catalysed by chorismate synthase: Exig_1795.

Reaction sequence 14
1. D-Fructose 6-phosphate <=> D-Glucosamine 6-phosphate. L-Glutamine + D-Fructose 6-phosphate <=> L-Glutamate + D-Glucosamine 6-phosphate (R00768, EC 2.6.1.16). Catalysed by glutamine---fructose-6-phosphate transaminase (isomerizing): Exig_0141.
2. D-Glucosamine 6-phosphate <=> alpha-D-Glucosamine 1-phosphate. alpha-D-Glucosamine 1-phosphate <=> D-Glucosamine 6-phosphate (R02060, EC 5.4.2.10). Catalysed by phosphoglucosamine mutase: Exig_0140.
3. alpha-D-Glucosamine 1-phosphate <=> N-Acetyl-alpha-D-glucosamine 1-phosphate. Acetyl-CoA + alpha-D-Glucosamine 1-phosphate <=> CoA + N-Acetyl-alpha-D-glucosamine 1-phosphate (R05332, EC 2.3.1.157). Catalysed by bifunctional UDP-N-acetylglucosamine pyrophosphorylase / glucosamine-1-phosphate N-acetyltransferase: Exig_0041.
4. N-Acetyl-alpha-D-glucosamine 1-phosphate <=> UDP-N-acetyl-alpha-D-glucosamine. UTP + N-Acetyl-alpha-D-glucosamine 1-phosphate <=> Diphosphate + UDP-N-acetyl-alpha-D-glucosamine (R00416, EC 2.7.7.23). Catalysed by bifunctional UDP-N-acetylglucosamine pyrophosphorylase / glucosamine-1-phosphate N-acetyltransferase: Exig_0041.
5. UDP-N-acetyl-alpha-D-glucosamine <=> UDP-N-acetyl-3-(1-carboxyvinyl)-D-glucosamine. Phosphoenolpyruvate + UDP-N-acetyl-alpha-D-glucosamine <=> UDP-N-acetyl-3-(1-carboxyvinyl)-D-glucosamine + Orthophosphate (R00660, EC 2.5.1.7). Catalysed by UDP-N-acetylglucosamine 1-carboxyvinyltransferase: Exig_2673, Exig_2729.
6. UDP-N-acetyl-3-(1-carboxyvinyl)-D-glucosamine <=> UDP-N-acetylmuramate. UDP-N-acetylmuramate + NAD+ <=> UDP-N-acetyl-3-(1-carboxyvinyl)-D-glucosamine + NADH + H+ (R03191, EC 1.3.1.98). Catalysed by UDP-N-acetylmuramate dehydrogenase: Exig_0552. Alternatively: UDP-N-acetylmuramate + NADP+ <=> UDP-N-acetyl-3-(1-carboxyvinyl)-D-glucosamine + NADPH + H+ (R03192, EC 1.3.1.98). Catalysed by UDP-N-acetylmuramate dehydrogenase: Exig_0552.

Reaction sequence 15
1. Chorismate <=> Anthranilate. Chorismate + Ammonia <=> Anthranilate + Pyruvate + H2O (R00985, EC 4.1.3.27). Catalysed by anthranilate synthase component I: Exig_0922; anthranilate synthase component II: Exig_0923. Alternatively: Chorismate + L-Glutamine <=> Anthranilate + Pyruvate + L-Glutamate (R00986, EC 4.1.3.27). Catalysed by anthranilate synthase component I: Exig_0922; anthranilate synthase component II: Exig_0923.
2. Anthranilate <=> N-(5-Phospho-D-ribosyl)anthranilate. N-(5-Phospho-D-ribosyl)anthranilate + Diphosphate <=> Anthranilate + 5-Phospho-alpha-D-ribose 1-diphosphate (R01073, EC 2.4.2.18). Catalysed by anthranilate phosphoribosyltransferase: Exig_0924.
3. N-(5-Phospho-D-ribosyl)anthranilate <=> 1-(2-Carboxyphenylamino)-1-deoxy-D-ribulose 5-phosphate (R03509, EC 5.3.1.24). Catalysed by phosphoribosylanthranilate isomerase: Exig_0926.
4. 1-(2-Carboxyphenylamino)-1-deoxy-D-ribulose 5-phosphate <=> Indoleglycerol phosphate. 1-(2-Carboxyphenylamino)-1-deoxy-D-ribulose 5-phosphate <=> Indoleglycerol phosphate + CO2 + H2O (R03508, EC 4.1.1.48). Catalysed by indole-3-glycerol phosphate synthase: Exig_0925.
5. Indoleglycerol phosphate <=> L-Tryptophan. L-Serine + Indoleglycerol phosphate <=> L-Tryptophan + D-Glyceraldehyde 3-phosphate + H2O (R02722, EC 4.2.1.20). Catalysed by tryptophan synthase alpha chain: Exig_0928; tryptophan synthase beta chain: Exig_0927.

Reaction sequence 16
1. L-Methionine <=> S-Adenosyl-L-methionine. Reaction R00177 (Exig_2284), as in step 1 of reaction sequence 5.
2. S-Adenosyl-L-methionine <=> S-Adenosyl-L-homocysteine (R10404, EC 2.1.1.-). Catalysed by putative AdoMet-dependent methyltransferase: Exig_2346.
3. S-Adenosyl-L-homocysteine <=> S-Ribosyl-L-homocysteine. S-Adenosyl-L-homocysteine + H2O <=> S-Ribosyl-L-homocysteine + Adenine (R00194, EC 3.2.2.9). Catalysed by adenosylhomocysteine nucleosidase: Exig_1452, Exig_2065.
4. S-Ribosyl-L-homocysteine <=> L-Homocysteine. S-Ribosyl-L-homocysteine <=> (S)-4,5-Dihydroxypentane-2,3-dione + L-Homocysteine (R01291, EC 4.4.1.21). Catalysed by S-ribosylhomocysteine lyase: Exig_2345.
5. L-Homocysteine <=> L-Cystathionine. O-Acetyl-L-serine + L-Homocysteine <=> L-Cystathionine + Acetate (R10305, EC 2.5.1.134). Catalysed by cystathionine beta-synthase (O-acetyl-L-serine): Exig_2344.
6. L-Cystathionine <=> L-Cysteine. L-Cystathionine + H2O <=> L-Cysteine + Ammonia + 2-Oxobutanoate (R01001, EC 4.4.1.1). Catalysed by cystathionine gamma-lyase / homocysteine desulfhydrase: Exig_2343.

Reaction sequence 17
1. L-Glutamate <=> N-Acetyl-L-glutamate. Acetyl-CoA + L-Glutamate <=> CoA + N-Acetyl-L-glutamate (R00259, EC 2.3.1.1). Catalysed by glutamate N-acetyltransferase / amino-acid N-acetyltransferase: Exig_0569.
2. N-Acetyl-L-glutamate <=> N-Acetyl-L-glutamate 5-phosphate. ATP + N-Acetyl-L-glutamate <=> ADP + N-Acetyl-L-glutamate 5-phosphate (R02649, EC 2.7.2.8). Catalysed by acetylglutamate kinase: Exig_0570.
3. N-Acetyl-L-glutamate 5-phosphate <=> N-Acetyl-L-glutamate 5-semialdehyde. N-Acetyl-L-glutamate 5-semialdehyde + Orthophosphate + NADP+ <=> N-Acetyl-L-glutamate 5-phosphate + NADPH + H+ (R03443, EC 1.2.1.38). Catalysed by N-acetyl-gamma-glutamyl-phosphate reductase: Exig_0568.
4. N-Acetyl-L-glutamate 5-semialdehyde <=> N-Acetylornithine. N-Acetylornithine + 2-Oxoglutarate <=> N-Acetyl-L-glutamate 5-semialdehyde + L-Glutamate (R02283, EC 2.6.1.11). Catalysed by acetylornithine/N-succinyldiaminopimelate aminotransferase: Exig_0571.
5. N-Acetylornithine <=> L-Ornithine. N-Acetylornithine + L-Glutamate <=> L-Ornithine + N-Acetyl-L-glutamate (R02282, EC 2.3.1.35). Catalysed by glutamate N-acetyltransferase / amino-acid N-acetyltransferase: Exig_0569.

Reaction sequence 18
1. IMP <=> Xanthosine 5'-phosphate. IMP + NAD+ + H2O <=> Xanthosine 5'-phosphate + NADH + H+ (R01130, EC 1.1.1.205). Catalysed by IMP dehydrogenase: Exig_0008.
2. Xanthosine 5'-phosphate <=> GMP. ATP + Xanthosine 5'-phosphate + Ammonia <=> AMP + Diphosphate + GMP (R01230, EC 6.3.5.2). Catalysed by GMP synthase (glutamine-hydrolysing): Exig_0439. Alternatively: ATP + Xanthosine 5'-phosphate + L-Glutamine + H2O <=> AMP + Diphosphate + GMP + L-Glutamate (R01231, EC 6.3.5.2). Catalysed by GMP synthase (glutamine-hydrolysing): Exig_0439.
3. GMP <=> GDP. ATP + GMP <=> ADP + GDP (R00332, EC 2.7.4.8). Catalysed by guanylate kinase: Exig_1633, Exig_1930.
4. GDP <=> GTP. ATP + GDP <=> ADP + GTP (R00330, EC 2.7.4.6). Catalysed by nucleoside-diphosphate kinase: Exig_1797.

Reaction sequence 19
1. UMP <=> UDP. ATP + UMP <=> ADP + UDP (R00158, EC 2.7.4.22). Catalysed by uridylate kinase: Exig_1849.
2. UDP <=> UTP. ATP + UDP <=> ADP + UTP (R00156, EC 2.7.4.6). Catalysed by nucleoside-diphosphate kinase: Exig_1797.
3. UTP <=> CTP. ATP + UTP + Ammonia <=> ADP + Orthophosphate + CTP (R00571, EC 6.3.4.2). Catalysed by CTP synthase: Exig_2734. Alternatively: ATP + UTP + L-Glutamine + H2O <=> ADP + Orthophosphate + CTP + L-Glutamate (R00573, EC 6.3.4.2). Catalysed by CTP synthase: Exig_2734.
4. CTP <=> CDP. ATP + CDP <=> ADP + CTP (R00570, EC 2.7.4.6). Catalysed by nucleoside-diphosphate kinase: Exig_1797.

Reaction sequence 20
1. L-Aspartate <=> Iminoaspartate. L-Aspartate + Oxygen <=> Iminoaspartate + Hydrogen peroxide (R00481, EC 1.4.3.16). Catalysed by L-aspartate oxidase: Exig_2101.
2. Iminoaspartate <=> Quinolinate. Quinolinate + 2 H2O + Orthophosphate <=> Iminoaspartate + Glycerone phosphate (R04292, EC 2.5.1.72). Catalysed by quinolinate synthase: Exig_2099.
3. Quinolinate <=> Nicotinate D-ribonucleotide. Nicotinate D-ribonucleotide + Diphosphate + CO2 <=> Quinolinate + 5-Phospho-alpha-D-ribose 1-diphosphate (R03348, EC 2.4.2.19). Catalysed by nicotinate-nucleotide pyrophosphorylase (carboxylating): Exig_2100.
4. Nicotinate D-ribonucleotide <=> Deamino-NAD+. ATP + Nicotinate D-ribonucleotide <=> Diphosphate + Deamino-NAD+ (R03005, EC 2.7.7.18). Catalysed by nicotinate-nucleotide adenylyltransferase: Exig_0767.
5. Deamino-NAD+ <=> NAD+. ATP + Deamino-NAD+ + Ammonia <=> AMP + Diphosphate + NAD+ (R00189, EC 6.3.1.5). Catalysed by NAD+ synthase: Exig_2023.

Reaction sequence 21
1. L-Valine <=> 3-Methyl-2-oxobutanoic acid. L-Valine + 2-Oxoglutarate <=> 3-Methyl-2-oxobutanoic acid + L-Glutamate (R01214, EC 2.6.1.42). Catalysed by branched-chain amino acid aminotransferase: Exig_0490.
2. 3-Methyl-2-oxobutanoic acid <=> 2-Dehydropantoate. 5,10-Methylenetetrahydrofolate + 3-Methyl-2-oxobutanoic acid + H2O <=> Tetrahydrofolate + 2-Dehydropantoate (R01226, EC 2.1.2.11). Catalysed by 3-methyl-2-oxobutanoate hydroxymethyltransferase: Exig_1780.
3. 2-Dehydropantoate <=> (R)-Pantoate. (R)-Pantoate + NADP+ <=> 2-Dehydropantoate + NADPH + H+ (R02472, EC 1.1.1.169). Catalysed by 2-dehydropantoate 2-reductase: Exig_1970, Exig_2994.
4. New starting compound: L-Aspartate <=> beta-Alanine. L-Aspartate <=> beta-Alanine + CO2 (R00489, EC 4.1.1.11). Catalysed by aspartate 1-decarboxylase: Exig_1778.
5. (R)-Pantoate + beta-Alanine <=> Pantothenate. ATP + (R)-Pantoate + beta-Alanine <=> AMP + Diphosphate + Pantothenate (R02473, EC 6.3.2.1). Catalysed by pantoate--beta-alanine ligase: Exig_1779.

Reaction sequence 22
1. D-Fructose 6-phosphate + D-Glyceraldehyde 3-phosphate <=> D-Erythrose 4-phosphate + D-Xylulose 5-phosphate (R01067, EC 2.2.1.1). Catalysed by transketolase: Exig_1098.
2. D-Erythrose 4-phosphate + D-Fructose 6-phosphate <=> Sedoheptulose 7-phosphate + D-Glyceraldehyde 3-phosphate. Sedoheptulose 7-phosphate + D-Glyceraldehyde 3-phosphate <=> D-Erythrose 4-phosphate + D-Fructose 6-phosphate (R08575, EC 2.2.1.2). Catalysed by transaldolase: Exig_2730.
3. Sedoheptulose 7-phosphate + D-Glyceraldehyde 3-phosphate <=> D-Ribose 5-phosphate + D-Xylulose 5-phosphate (R01641, EC 2.2.1.1). Catalysed by transketolase: Exig_1098.
4. D-Xylulose 5-phosphate <=> D-Ribulose 5-phosphate. D-Ribulose 5-phosphate <=> D-Xylulose 5-phosphate (R01529, EC 5.1.3.1). Catalysed by ribulose-phosphate 3-epimerase: Exig_1921.
5. D-Ribulose 5-phosphate <=> D-Ribose 5-phosphate. D-Ribose 5-phosphate <=> D-Ribulose 5-phosphate (R01056, EC 5.3.1.6). Catalysed by ribose 5-phosphate isomerase A: Exig_1166; ribose 5-phosphate isomerase B: Exig_2695.

Reaction sequence 23
1. Pantothenate <=> D-4'-Phosphopantothenate. ATP + Pantothenate <=> ADP + D-4'-Phosphopantothenate (R03018, EC 2.7.1.33). Catalysed by type III pantothenate kinase: Exig_0053.
2. D-4'-Phosphopantothenate <=> (R)-4'-Phosphopantothenoyl-L-cysteine. CTP + D-4'-Phosphopantothenate + L-Cysteine <=> CMP + Diphosphate + (R)-4'-Phosphopantothenoyl-L-cysteine (R04231, EC 6.3.2.5). Catalysed by phosphopantothenoylcysteine decarboxylase / phosphopantothenate---cysteine ligase: Exig_1928.
3. (R)-4'-Phosphopantothenoyl-L-cysteine <=> Pantetheine 4'-phosphate. (R)-4'-Phosphopantothenoyl-L-cysteine <=> Pantetheine 4'-phosphate + CO2 (R03269, EC 4.1.1.36). Catalysed by phosphopantothenoylcysteine decarboxylase / phosphopantothenate---cysteine ligase: Exig_1928.
4. Pantetheine 4'-phosphate <=> Dephospho-CoA. ATP + Pantetheine 4'-phosphate <=> Diphosphate + Dephospho-CoA (R03035, EC 2.7.7.3). Catalysed by pantetheine-phosphate adenylyltransferase: Exig_1975.
5. Dephospho-CoA <=> CoA. ATP + Dephospho-CoA <=> ADP + CoA (R00130, EC 2.7.1.24). Catalysed by dephospho-CoA kinase: Exig_2200.

Reaction sequence 24
1. IMP <=> N6-(1,2-Dicarboxyethyl)-AMP. GTP + IMP + L-Aspartate <=> GDP + Orthophosphate + N6-(1,2-Dicarboxyethyl)-AMP (R01135, EC 6.3.4.4). Catalysed by adenylosuccinate synthase: Exig_3032.
2. N6-(1,2-Dicarboxyethyl)-AMP <=> AMP. N6-(1,2-Dicarboxyethyl)-AMP <=> Fumarate + AMP (R01083, EC 4.3.2.2). Catalysed by adenylosuccinate lyase: Exig_0449.
3. AMP <=> ADP. ATP + AMP <=> 2 ADP (R00127, EC 2.7.4.3). Catalysed by adenylate kinase: Exig_0117.
4. ADP <=> ATP. ATP + NDP <=> ADP + Nucleoside triphosphate (R00331, EC 2.7.4.6). Catalysed by nucleoside-diphosphate kinase: Exig_1797.

Reaction sequence 25
1. L-Arginine <=> Agmatine. L-Arginine <=> Agmatine + CO2 (R00566, EC 4.1.1.19). Catalysed by arginine decarboxylase: Exig_2006.
2. Agmatine <=> Putrescine. Agmatine + H2O <=> Putrescine + Urea (R01157, EC 3.5.3.11). Catalysed by agmatinase: Exig_0251.
3. New starting compound: S-Adenosyl-L-methionine <=> S-Adenosylmethioninamine. Reaction R00178 (Exig_2198), as in step 2 of reaction sequence 5.
4. S-Adenosylmethioninamine + Putrescine <=> Spermidine. Reaction R01920 (Exig_0250), as in step 3 of reaction sequence 5.

Reaction sequence 26
1. Tetrahydrofolate <=> 5,10-Methylenetetrahydrofolate. 5,10-Methylenetetrahydrofolate + Glycine + H2O <=> Tetrahydrofolate + L-Serine (R00945, EC 2.1.2.1). Catalysed by glycine hydroxymethyltransferase: Exig_2693.
2. 5,10-Methylenetetrahydrofolate <=> 5,10-Methenyltetrahydrofolate. 5,10-Methylenetetrahydrofolate + NADP+ <=> 5,10-Methenyltetrahydrofolate + NADPH (R01220, EC 1.5.1.5). Catalysed by methylenetetrahydrofolate dehydrogenase (NADP+) / methenyltetrahydrofolate cyclohydrolase: Exig_0904.
3. 5,10-Methenyltetrahydrofolate <=> 10-Formyltetrahydrofolate. 5,10-Methenyltetrahydrofolate + H2O <=> 10-Formyltetrahydrofolate + H+ (R01655, EC 3.5.4.9). Catalysed by methylenetetrahydrofolate dehydrogenase (NADP+) / methenyltetrahydrofolate cyclohydrolase: Exig_0904.
4. 10-Formyltetrahydrofolate <=> Tetrahydrofolate. Tetrahydrofolate + Formate + ATP <=> ADP + Orthophosphate + 10-Formyltetrahydrofolate (R00943, EC 6.3.4.3). Catalysed by formate--tetrahydrofolate ligase: Exig_0579.

Reaction sequence 27
1. D-Ribulose 5-phosphate + Formaldehyde <=> D-arabino-Hex-3-ulose 6-phosphate (R05338, EC 4.1.2.43). Catalysed by 3-hexulose-6-phosphate synthase: Exig_2372.
2. D-arabino-Hex-3-ulose 6-phosphate <=> D-Fructose 6-phosphate (R05339, EC 5.3.1.27). Catalysed by 6-phospho-3-hexuloisomerase: Exig_2371.
3. D-Fructose 6-phosphate <=> D-Fructose 1,6-bisphosphate. Reaction R00756 (Exig_2212), as in step 3 of reaction sequence 6.
4. D-Fructose 1,6-bisphosphate <=> D-Glyceraldehyde 3-phosphate. Reaction R01068 (Exig_2731), as in step 4 of reaction sequence 6.

Reaction sequence 28
1. Glycine + Lipoylprotein <=> [Protein]-S8-aminomethyldihydrolipoyllysine + CO2 (R03425, EC 1.4.4.2). Catalysed by glycine cleavage system P protein (glycine dehydrogenase) subunit 1: Exig_0890; glycine cleavage system P protein (glycine dehydrogenase) subunit 2: Exig_0891.
2. [Protein]-S8-aminomethyldihydrolipoyllysine + Tetrahydrofolate <=> Dihydrolipoylprotein + 5,10-Methylenetetrahydrofolate + Ammonia (R04125, EC 2.1.2.10). Catalysed by glycine cleavage system T protein (aminomethyltransferase): Exig_0889.
3. Dihydrolipoylprotein <=> Lipoylprotein. Dihydrolipoylprotein + NAD+ <=> Lipoylprotein + NADH + H+ (R03815, EC 1.8.1.4). Catalysed by dihydrolipoyl dehydrogenase: Exig_0382, Exig_0918, Exig_2008.
4. From the substrate of step 2: Glycine + Tetrahydrofolate <=> Ammonia + 5,10-Methylenetetrahydrofolate. Glycine + Tetrahydrofolate + NAD+ <=> 5,10-Methylenetetrahydrofolate + Ammonia + CO2 + NADH + H+ (R01221, EC 1.4.1.27). Catalysed by glycine cleavage system P protein (glycine dehydrogenase) subunit 1: Exig_0890; glycine cleavage system P protein (glycine dehydrogenase) subunit 2: Exig_0891; dihydrolipoyl dehydrogenase: Exig_0382, Exig_0918, Exig_2008; glycine cleavage system T protein (aminomethyltransferase): Exig_0889; glycine cleavage system H protein: Exig_2349.

Reaction sequence 29
1. D-Galactose <=> alpha-D-Galactose (R10619, EC 5.1.3.3). Catalysed by aldose 1-epimerase: Exig_0275, Exig_0380, Exig_1660.
2. alpha-D-Galactose <=> alpha-D-Galactose 1-phosphate. ATP + alpha-D-Galactose <=> ADP + alpha-D-Galactose 1-phosphate (R01092, EC 2.7.1.6). Catalysed by galactokinase: Exig_0377.
3. alpha-D-Galactose 1-phosphate + UDP-glucose <=> UDP-alpha-D-galactose + D-Glucose 1-phosphate. UDP-glucose + alpha-D-Galactose 1-phosphate <=> D-Glucose 1-phosphate + UDP-alpha-D-galactose (R00955, EC 2.7.7.12). Catalysed by UDPglucose--hexose-1-phosphate uridylyltransferase: Exig_0379.
4. UDP-alpha-D-galactose <=> UDP-glucose. UDP-glucose <=> UDP-alpha-D-galactose (R00291, EC 5.1.3.2). Catalysed by UDP-glucose 4-epimerase: Exig_0378.

Reaction sequence 30 (genes listed for only part of it)
1. Acetyl-CoA <=> Malonyl-CoA. ATP + Acetyl-CoA + HCO3- <=> ADP + Orthophosphate + Malonyl-CoA (R00742, EC 6.4.1.2). Catalysed by acetyl-CoA carboxylase, biotin carboxylase subunit: Exig_0902; acetyl-CoA carboxylase carboxyl transferase subunit alpha: Exig_2213; acetyl-CoA carboxylase carboxyl transferase subunit beta: Exig_2214; acetyl-CoA carboxylase biotin carboxyl carrier protein: Exig_0901.
2. Malonyl-CoA <=> Malonyl-[acyl-carrier protein]. Malonyl-CoA + Acyl-carrier protein <=> CoA + Malonyl-[acyl-carrier protein] (R01626, EC 2.3.1.39). Catalysed by [acyl-carrier-protein] S-malonyltransferase: Exig_1909.
3. From the substrate of step 1: Acetyl-CoA <=> Acetyl-[acyl-carrier protein]. Reaction R01624. No gene is listed for this step.
4. Acetyl-[acyl-carrier protein] + Malonyl-[acyl-carrier protein] <=> Acetoacetyl-[acp]. Reaction R04355 (Exig_2063), as in step 1 of reaction sequence 1.
Alternative to steps 3-4: Acetyl-CoA + Malonyl-[acyl-carrier protein] <=> Acetoacetyl-[acp]. Acetyl-CoA + Malonyl-[acyl-carrier protein] <=> Acetoacetyl-[acp] + CoA + CO2 (R10707, EC 2.3.1.180). Catalysed by 3-oxoacyl-[acyl-carrier-protein] synthase III: Exig_2064.

Reaction sequence 31 (genes listed for only part of it)
1. D-Glucose 1-phosphate <=> UDP-glucose. UTP + D-Glucose 1-phosphate <=> Diphosphate + UDP-glucose (R00289, EC 2.7.7.9). Catalysed by UTP--glucose-1-phosphate uridylyltransferase: Exig_2588, Exig_2635.
2. UDP-glucose <=> Amylose. Reaction R00292. No gene is listed for this step.
3. From the substrate of step 1: D-Glucose 1-phosphate <=> ADP-glucose. ATP + D-Glucose 1-phosphate <=> Diphosphate + ADP-glucose (R00948, EC 2.7.7.27). Catalysed by glucose-1-phosphate adenylyltransferase: Exig_0668, Exig_0669.
4. ADP-glucose <=> Amylose. ADP-glucose + Amylose <=> ADP + Amylose (R02421, EC 2.4.1.21). Catalysed by starch synthase: Exig_0670.
5. Amylose <=> Starch (R02110, EC 2.4.1.18). Catalysed by 1,4-alpha-glucan branching enzyme: Exig_0866.

Reaction sequence 32
1. L-Ornithine <=> L-Glutamate 5-semialdehyde. L-Ornithine + 2-Oxoglutarate <=> L-Glutamate 5-semialdehyde + L-Glutamate (R00667, EC 2.6.1.13). Catalysed by ornithine--oxo-acid transaminase: Exig_0504.
2. L-Glutamate 5-semialdehyde <=> (S)-1-Pyrroline-5-carboxylate. L-Glutamate 5-semialdehyde <=> (S)-1-Pyrroline-5-carboxylate + H2O (R03314). Non-enzymatic.
3. (S)-1-Pyrroline-5-carboxylate <=> L-Proline. L-Proline + NAD+ <=> (S)-1-Pyrroline-5-carboxylate + NADH + H+ (R01248, EC 1.5.1.2). Catalysed by pyrroline-5-carboxylate reductase: Exig_2898. Alternatively: L-Proline + NADP+ <=> (S)-1-Pyrroline-5-carboxylate + NADPH + H+ (R01251, EC 1.5.1.2). Catalysed by pyrroline-5-carboxylate reductase: Exig_2898.
4. L-Proline <=> (S)-1-Pyrroline-5-carboxylate. L-Proline + Quinone <=> (S)-1-Pyrroline-5-carboxylate + Hydroquinone (R01253, EC 1.5.5.2). Catalysed by proline dehydrogenase: Exig_0445, Exig_2356.

Reaction sequence 33
1. 5-(2-Hydroxyethyl)-4-methylthiazole <=> 4-Methyl-5-(2-phosphooxyethyl)thiazole. ATP + 5-(2-Hydroxyethyl)-4-methylthiazole <=> ADP + 4-Methyl-5-(2-phosphooxyethyl)thiazole (R04448, EC 2.7.1.50). Catalysed by hydroxyethylthiazole kinase: Exig_0541.
2. New starting compound: 4-Amino-5-hydroxymethyl-2-methylpyrimidine <=> 4-Amino-2-methyl-5-(phosphooxymethyl)pyrimidine. ATP + 4-Amino-5-hydroxymethyl-2-methylpyrimidine <=> ADP + 4-Amino-2-methyl-5-(phosphooxymethyl)pyrimidine (R03471, EC 2.7.1.49). Catalysed by hydroxymethylpyrimidine/phosphomethylpyrimidine kinase: Exig_0540.
3. 4-Amino-2-methyl-5-(phosphooxymethyl)pyrimidine <=> 4-Amino-5-hydroxymethyl-2-methylpyrimidine diphosphate. ATP + 4-Amino-2-methyl-5-(phosphooxymethyl)pyrimidine <=> ADP + 4-Amino-5-hydroxymethyl-2-methylpyrimidine diphosphate (R04509, EC 2.7.4.7). Catalysed by hydroxymethylpyrimidine/phosphomethylpyrimidine kinase: Exig_0540.
4. 4-Amino-5-hydroxymethyl-2-methylpyrimidine diphosphate + 4-Methyl-5-(2-phosphooxyethyl)thiazole <=> Thiamin monophosphate. 4-Amino-5-hydroxymethyl-2-methylpyrimidine diphosphate + 4-Methyl-5-(2-phosphooxyethyl)thiazole <=> Diphosphate + Thiamin monophosphate (R03223, EC 2.5.1.3). Catalysed by thiamine-phosphate pyrophosphorylase: Exig_0542.

Reaction sequence 34
1. Pyruvate + Thiamin diphosphate => 2-(alpha-Hydroxyethyl)thiamine diphosphate. Pyruvate + Thiamin diphosphate <=> 2-(alpha-Hydroxyethyl)thiamine diphosphate + CO2 (R00014, EC 1.2.4.1, 2.2.1.6). Catalysed by pyruvate dehydrogenase E1 component subunit alpha: Exig_2011; pyruvate dehydrogenase E1 component subunit beta: Exig_2010; acetolactate synthase I/II/III large subunit: Exig_0262, Exig_2261.
2. 2-(alpha-Hydroxyethyl)thiamine diphosphate + Enzyme N6-(lipoyl)lysine <=> [Dihydrolipoyllysine-residue acetyltransferase] S-acetyldihydrolipoyllysine + Thiamin diphosphate (R03270, EC 1.2.4.1). Catalysed by pyruvate dehydrogenase E1 component subunit alpha: Exig_2011; pyruvate dehydrogenase E1 component subunit beta: Exig_2010.
3. [Dihydrolipoyllysine-residue acetyltransferase] S-acetyldihydrolipoyllysine => Acetyl-CoA + Enzyme N6-(dihydrolipoyl)lysine. Acetyl-CoA + Enzyme N6-(dihydrolipoyl)lysine <=> CoA + [Dihydrolipoyllysine-residue acetyltransferase] S-acetyldihydrolipoyllysine (R02569, EC 2.3.1.12). Catalysed by pyruvate dehydrogenase E2 component (dihydrolipoyllysine-residue acetyltransferase): Exig_2009.
Alternative to steps 1-3: Pyruvate <=> Acetyl-CoA. Pyruvate + CoA + NAD+ <=> Acetyl-CoA + CO2 + NADH + H+ (R00209, EC 1.2.1.104). Catalysed by pyruvate dehydrogenase E1 component subunit alpha: Exig_2011; pyruvate dehydrogenase E1 component subunit beta: Exig_2010; dihydrolipoyl dehydrogenase: Exig_0382, Exig_0918, Exig_2008; pyruvate dehydrogenase E2 component (dihydrolipoyllysine-residue acetyltransferase): Exig_2009. Alternatively: 2 Reduced ferredoxin + Acetyl-CoA + CO2 + 2 H+ <=> 2 Oxidized ferredoxin + Pyruvate + CoA (R01196, EC 1.2.7.11). Catalysed by 2-oxoglutarate/2-oxoacid ferredoxin oxidoreductase subunit alpha: Exig_1030; 2-oxoglutarate/2-oxoacid ferredoxin oxidoreductase subunit beta: Exig_1031.
4. Enzyme N6-(dihydrolipoyl)lysine <=> Enzyme N6-(lipoyl)lysine. Reaction R07618 (Exig_0382, Exig_0918, Exig_2008), as in step 6 of reaction sequence 2.

Reaction sequence 35
1. Phosphatidate <=> CDP-diacylglycerol. CTP + Phosphatidate <=> Diphosphate + CDP-diacylglycerol (R01799, EC 2.7.7.41). Catalysed by phosphatidate cytidylyltransferase: Exig_1846.

Name of this pathway: Metabolic pathways - Exiguobacterium sibiricum
KEGG pathway esi01100
